One subsystem of Generated by homology with MetaCyc database (JunGeng/Microbiota-D3), a genome-scale metabolic model of Intestinibacter bartlettii DSM 16795: 4 reactions and 3 genes.

1. guanosine phosphorylase, EC 2.4.2.15, 2.4.2.1
   guanosine + phosphate ⇌ guanine + alpha-D-ribose-1-phosphate  (system)
   Genes: deoD [WP_007286955.1]

2. adenosine phosphorylase, EC 2.4.2.1
   adenosine + phosphate ⇌ adenine + alpha-D-ribose-1-phosphate  (system)
   Genes: deoD [WP_007286955.1]

3. uridine phosphorylase, EC 2.4.2.2, 2.4.2.3
   phosphate + uridine ⇌ alpha-D-ribose-1-phosphate + uracil  (system)
   Genes: NQ514_RS02495 [WP_007285793.1]

4. cytidine kinase, EC 2.7.1.213
   ATP + cytidine → ADP + CMP + H+  (system)
   Genes: udk [WP_007285455.1]

Genes: deoD, udk, NQ514_RS02495

Subsystem: nucleoside and nucleotide degradation (archaea)